Aminobenzoate degradation - Erwinia amylovora CFBP1430
KEGG pathway eam00627
Organism: Erwinia amylovora CFBP1430 (Prokaryotes > Bacteria > Enterobacteria > Erwinia)
The steps and any description are KEGG's general ones. This genome's genes are matched to them by orthology.
Class: Metabolism > Xenobiotics biodegradation and metabolism

[Reactions]
  Phenol => 4-Hydroxybenzoate. 4-Hydroxybenzoate <=> Phenol + CO2 (R01238, EC 4.1.1.61). Catalysed by flavin prenyltransferase: ubiX (EAMY_2403).
  Gallate => (1E)-4-Oxobut-1-ene-1,2,4-tricarboxylate. Gallate + Oxygen <=> (1E)-4-Oxobut-1-ene-1,2,4-tricarboxylate (R09565, EC 1.13.11.57). Catalysed by gallate dioxygenase: pcaH (EAMY_1944).
